Pathway: Microbial metabolism in diverse environments - Paenibacillus hunanensis (part 2 of 2)
KEGG pathway phk01120
Organism: Paenibacillus hunanensis (Prokaryotes > Bacteria > Bacilli > Paenibacillus)
Derived from the reference map by orthology, which does not show that the pathway is active here.

Further reactions:
- 2-Oxoglutarate <=> Succinyl-CoA. 2-Oxoglutarate + CoA + NAD+ <=> Succinyl-CoA + CO2 + NADH + H+ (R08549, EC 1.2.1.105). Catalysed by 2-oxoglutarate dehydrogenase E1 component: SK066_13910; dihydrolipoyl dehydrogenase: lpdA; 2-oxoglutarate dehydrogenase E2 component (dihydrolipoamide succinyltransferase): odhB (SK066_13905).
- L-Glutamyl-tRNA(Glu) <=> (S)-4-Amino-5-oxopentanoate. L-Glutamyl-tRNA(Glu) + NADPH + H+ <=> (S)-4-Amino-5-oxopentanoate + tRNA(Glu) + NADP+ (R04109, EC 1.2.1.70). Catalysed by glutamyl-tRNA reductase: hemA (SK066_05920).
- (S)-4-Amino-5-oxopentanoate <=> 5-Aminolevulinate. 5-Aminolevulinate <=> (S)-4-Amino-5-oxopentanoate (R02272, EC 5.4.3.8). Catalysed by glutamate-1-semialdehyde 2,1-aminomutase: hemL (SK066_05950), SK066_20725.
- 5-Aminolevulinate <=> Porphobilinogen. 2 5-Aminolevulinate <=> Porphobilinogen + 2 H2O (R00036, EC 4.2.1.24). Catalysed by porphobilinogen synthase: hemB (SK066_05945).
- Porphobilinogen <=> Hydroxymethylbilane. 4 Porphobilinogen + H2O <=> Hydroxymethylbilane + 4 Ammonia (R00084, EC 2.5.1.61). Catalysed by hydroxymethylbilane synthase: hemC (SK066_05935).
- Hydroxymethylbilane <=> Uroporphyrinogen III. Hydroxymethylbilane <=> Uroporphyrinogen III + H2O (R03165, EC 4.2.1.75). Catalysed by uroporphyrinogen-III synthase: SK066_12680; uroporphyrinogen III methyltransferase / synthase: cobA (SK066_05940).
- Uroporphyrinogen III <=> Precorrin 2. 2 S-Adenosyl-L-methionine + Uroporphyrinogen III <=> 2 S-Adenosyl-L-homocysteine + Precorrin 2 (R03194, EC 2.1.1.107). Catalysed by uroporphyrin-III C-methyltransferase: cobA (SK066_02335); uroporphyrinogen III methyltransferase / synthase: cobA.
- 3-Phospho-D-glycerate <=> 3-Phosphonooxypyruvate. 3-Phospho-D-glycerate + NAD+ <=> 3-Phosphonooxypyruvate + NADH + H+ (R01513, EC 1.1.1.95). Catalysed by D-3-phosphoglycerate dehydrogenase / 2-oxoglutarate reductase: serA (SK066_09230).
- Glycerone phosphate <=> Methylglyoxal. Glycerone phosphate <=> Methylglyoxal + Orthophosphate (R01016, EC 4.2.3.3). Catalysed by methylglyoxal synthase: SK066_09475.
- D-Ribose 5-phosphate <=> 5-Phospho-alpha-D-ribose 1-diphosphate. ATP + D-Ribose 5-phosphate <=> AMP + 5-Phospho-alpha-D-ribose 1-diphosphate (R01049, EC 2.7.6.1). Catalysed by ribose-phosphate pyrophosphokinase: SK066_00175, SK066_00680.
- D-Lysine <=> 6-Amino-2-oxohexanoate. D-Lysine + 2-Oxo acid <=> 6-Amino-2-oxohexanoate + D-Amino acid (R02851, EC 2.6.1.21). Catalysed by D-alanine transaminase: dat (SK066_10050).
- L-Serine <=> O-Acetyl-L-serine. L-Serine + Acetyl-CoA <=> O-Acetyl-L-serine + CoA (R00586, EC 2.3.1.30). Catalysed by serine O-acetyltransferase: cysE (SK066_20440).
- Hydrogen sulfide + O-Acetyl-L-serine <=> Acetate + L-Cysteine. O-Acetyl-L-serine + Hydrogen sulfide <=> L-Cysteine + Acetate (R00897, EC 2.5.1.47). Catalysed by cysteine synthase: cysK (SK066_00280), cysK (SK066_18440).
- L-Serine <=> 5,10-Methylenetetrahydromethanopterin. L-Serine + 5,6,7,8-Tetrahydromethanopterin <=> 5,10-Methylenetetrahydromethanopterin + Glycine + H2O (R09099, EC 2.1.2.1). Catalysed by glycine hydroxymethyltransferase: glyA.
- 2-Phospho-D-glycerate <=> 3-Phospho-D-glycerate (R01518, EC 5.4.2.11, 5.4.2.12). Catalysed by 2,3-bisphosphoglycerate-dependent phosphoglycerate mutase: SK066_13655, gpmA (SK066_19705); 2,3-bisphosphoglycerate-independent phosphoglycerate mutase: gpmI (SK066_00780); 2,3-bisphosphoglycerate-dependent phosphoglycerate mutase: SK066_05390.
- alpha-D-Glucose 6-phosphate <=> beta-D-Fructose 6-phosphate (R02740, EC 5.3.1.9). Catalysed by glucose-6-phosphate isomerase: SK066_17270.
- 4-Hydroxybenzoate <=> Phenol. 4-Hydroxybenzoate <=> Phenol + CO2 (R01238, EC 4.1.1.61). Catalysed by flavin prenyltransferase: SK066_09330.
- Formate <=> CO2. Formate + NAD+ <=> H+ + CO2 + NADH (R00519, EC 1.17.1.9). Catalysed by formate dehydrogenase major subunit: fdhF (SK066_06855), fdhF (SK066_19025).
- 2,3-Dihydroxytoluene <=> 2-Hydroxy-6-keto-2,4-heptadienoate. 2,3-Dihydroxytoluene + Oxygen <=> 2-Hydroxy-6-keto-2,4-heptadienoate (R04089, EC 1.13.11.2). Catalysed by catechol 2,3-dioxygenase: SK066_12715.
- S-(Hydroxymethyl)glutathione <=> S-Formylglutathione. S-(Hydroxymethyl)glutathione + NAD+ <=> S-Formylglutathione + NADH + H+ (R06983, EC 1.1.1.284). Catalysed by S-(hydroxymethyl)glutathione dehydrogenase / alcohol dehydrogenase: SK066_12270.
- 4-Hydroxybenzaldehyde <=> 4-Hydroxybenzoate. 4-Hydroxybenzaldehyde + NADP+ + H2O <=> 4-Hydroxybenzoate + NADPH + H+ (R01294, EC 1.2.1.96). Catalysed by 4-hydroxybenzaldehyde dehydrogenase (NADP+): SK066_13410.
- D-Gluconic acid <=> 6-Phospho-D-gluconate. ATP + D-Gluconic acid <=> ADP + 6-Phospho-D-gluconate (R01737, EC 2.7.1.12). Catalysed by gluconokinase: gntK (SK066_06570), gntK (SK066_22070).
- 2-Dehydro-3-deoxy-D-gluconate <=> (4S)-4,6-Dihydroxy-2,5-dioxohexanoate. 2-Dehydro-3-deoxy-D-gluconate + NAD+ <=> (4S)-4,6-Dihydroxy-2,5-dioxohexanoate + NADH + H+ (R01542, EC 1.1.1.127). Catalysed by 2-dehydro-3-deoxy-D-gluconate 5-dehydrogenase: kduD (SK066_19780).
- L-Aspartate 4-semialdehyde <=> (2S,4S)-4-Hydroxy-2,3,4,5-tetrahydrodipicolinate. L-Aspartate 4-semialdehyde + Pyruvate <=> (2S,4S)-4-Hydroxy-2,3,4,5-tetrahydrodipicolinate + H2O (R10147, EC 4.3.3.7). Catalysed by 4-hydroxy-tetrahydrodipicolinate synthase: dapA (SK066_14285).
- Xanthine <=> Urate. Xanthine + NAD+ + H2O <=> Urate + NADH + H+ (R02103, EC 1.17.1.4). Catalysed by xanthine dehydrogenase molybdenum-binding subunit: SK066_15025, SK066_15030, SK066_15035, SK066_15045.
- 5-Hydroxyisourate <=> 5-Hydroxy-2-oxo-4-ureido-2,5-dihydro-1H-imidazole-5-carboxylate. 5-Hydroxyisourate + H2O <=> 5-Hydroxy-2-oxo-4-ureido-2,5-dihydro-1H-imidazole-5-carboxylate (R06601, EC 3.5.2.17). Catalysed by 5-hydroxyisourate hydrolase: uraH (SK066_15075).
- (S)-Allantoin <=> Allantoate. (S)-Allantoin + H2O <=> Allantoate (R02425, EC 3.5.2.5). Catalysed by allantoinase: allB (SK066_15070), SK066_18015.
- Ammonia <=> L-Glutamine. ATP + L-Glutamate + Ammonia <=> ADP + Orthophosphate + L-Glutamine (R00253, EC 6.3.1.2). Catalysed by glutamine synthetase: glnA (SK066_10465), glnA (SK066_16480).
- Allantoate <=> (S)-Ureidoglycine. Allantoate + H2O <=> (S)-Ureidoglycine + Ammonia + CO2 (R02423, EC 3.5.3.9). Catalysed by allantoate deiminase: SK066_15065.
- Urate <=> 5-Hydroxyisourate. Urate + NADH + H+ + Oxygen <=> 5-Hydroxyisourate + NAD+ + H2O (R09514, EC 1.14.13.113). Catalysed by FAD-dependent urate hydroxylase: SK066_15935.
- Acrylic acid <=> Acrylamide. Acrylic acid + Ammonia <=> Acrylamide + H2O (R05551, EC 3.5.1.4). Catalysed by amidase: SK066_16315, SK066_21485.
- 3'-Phosphoadenylyl sulfate <=> Adenylyl sulfate. 3'-Phosphoadenylyl sulfate + H2O <=> Adenylyl sulfate + Orthophosphate (R00508, EC 3.1.3.7). Catalysed by bifunctional oligoribonuclease and PAP phosphatase NrnA: SK066_14330.
- O-Succinyl-L-homoserine + Hydrogen sulfide <=> L-Homocysteine + Succinate (R01288, EC 2.5.1.48). Catalysed by cystathionine gamma-synthase: SK066_16560.
- Thiosulfate <=> Sulfite. Thiosulfate + Cyanide ion <=> Sulfite + Thiocyanate (R01931, EC 2.8.1.1). Catalysed by thiosulfate/3-mercaptopyruvate sulfurtransferase: SK066_07240.
- D-Glucose 1-phosphate <=> UDP-glucose. UTP + D-Glucose 1-phosphate <=> Diphosphate + UDP-glucose (R00289, EC 2.7.7.9). Catalysed by UTP--glucose-1-phosphate uridylyltransferase: galU (SK066_03665), galU (SK066_03670), galU (SK066_19815), galU (SK066_21225).
- UDP-glucose <=> UDP-glucuronate. UDP-glucose + H2O + 2 NAD+ <=> UDP-glucuronate + 2 NADH + 2 H+ (R00286, EC 1.1.1.22). Catalysed by UDPglucose 6-dehydrogenase: SK066_03430, SK066_21160.
- Ethanol <=> Acetaldehyde. Ethanol + NADP+ <=> Acetaldehyde + NADPH + H+ (R00746, EC 1.1.1.2). Catalysed by alcohol dehydrogenase (NADP+): SK066_11380.
- Ethanol <=> Acetaldehyde. Ethanol + NAD+ <=> Acetaldehyde + NADH + H+ (R00754, EC 1.1.1.1). Catalysed by S-(hydroxymethyl)glutathione dehydrogenase / alcohol dehydrogenase: SK066_12270; acetaldehyde dehydrogenase / alcohol dehydrogenase: adhE.
- D-Fructose 1-phosphate <=> Glycerone phosphate. D-Fructose 1-phosphate <=> Glycerone phosphate + D-Glyceraldehyde (R02568, EC 4.1.2.13). Catalysed by fructose-bisphosphate aldolase, class II: fba.
- alpha-D-Glucose <=> beta-D-Glucose (R01602, EC 5.1.3.3). Catalysed by aldose 1-epimerase: SK066_04965, SK066_13345.
- beta-D-Glucose <=> D-Glucono-1,5-lactone. beta-D-Glucose + NAD+ <=> D-Glucono-1,5-lactone + NADH + H+ (R01520, EC 1.1.1.47). Catalysed by glucose 1-dehydrogenase: SK066_04730, SK066_19770.
- beta-D-Glucose <=> D-Glucono-1,5-lactone. beta-D-Glucose + NADP+ <=> D-Glucono-1,5-lactone + NADPH + H+ (R01521, EC 1.1.1.47). Catalysed by glucose 1-dehydrogenase: SK066_04730, SK066_19770.
- beta-D-Glucose <=> beta-D-Glucose 6-phosphate. ATP + beta-D-Glucose <=> ADP + beta-D-Glucose 6-phosphate (R01600, EC 2.7.1.2). Catalysed by glucokinase: SK066_00695, SK066_21300.
- alpha-D-Glucose <=> alpha-D-Glucose 6-phosphate. ATP + alpha-D-Glucose <=> ADP + alpha-D-Glucose 6-phosphate (R01786, EC 2.7.1.2). Catalysed by glucokinase: SK066_00695, SK066_21300.
- D-Glucose 1-phosphate <=> alpha-D-Glucose 6-phosphate (R00959, EC 5.4.2.2). Catalysed by phosphoglucomutase: SK066_03255.
- Butanal <=> Butanoyl-CoA. Butanal + CoA + NAD+ <=> Butanoyl-CoA + NADH + H+ (R01172, EC 1.2.1.10). Catalysed by acetaldehyde dehydrogenase / alcohol dehydrogenase: adhE.
- Butanoyl-CoA <=> Crotonoyl-CoA. Butanoyl-CoA + NAD+ <=> Crotonoyl-CoA + NADH + H+ (R01171, EC 1.3.1.44). Catalysed by enoyl-[acyl-carrier protein] reductase / trans-2-enoyl-CoA reductase (NAD+): fabV (SK066_06835).
- myo-Inositol <=> 2,4,6/3,5-Pentahydroxycyclohexanone. myo-Inositol + NAD+ <=> 2,4,6/3,5-Pentahydroxycyclohexanone + NADH + H+ (R01183, EC 1.1.1.18). Catalysed by myo-inositol 2-dehydrogenase / D-chiro-inositol 1-dehydrogenase: SK066_05735.
- 2,4,6/3,5-Pentahydroxycyclohexanone <=> 3D-3,5/4-Trihydroxycyclohexane-1,2-dione. 2,4,6/3,5-Pentahydroxycyclohexanone <=> 3D-3,5/4-Trihydroxycyclohexane-1,2-dione + H2O (R02782, EC 4.2.1.44). Catalysed by inosose dehydratase: iolE (SK066_05730).
- 3D-3,5/4-Trihydroxycyclohexane-1,2-dione <=> 5-Deoxy-D-glucuronate. 3D-3,5/4-Trihydroxycyclohexane-1,2-dione + H2O <=> 5-Deoxy-D-glucuronate (R08603, EC 3.7.1.22). Catalysed by 3D-(3,5/4)-trihydroxycyclohexane-1,2-dione acylhydrolase (decyclizing): iolD (SK066_05765).
- 5-Deoxy-D-glucuronate <=> 2-Deoxy-5-keto-D-gluconic acid (R08503, EC 5.3.1.30). Catalysed by 5-deoxy-glucuronate isomerase: iolB (SK066_05755).
- 2-Deoxy-5-keto-D-gluconic acid <=> 2-Deoxy-5-keto-D-gluconic acid 6-phosphate. 2-Deoxy-5-keto-D-gluconic acid + ATP <=> 2-Deoxy-5-keto-D-gluconic acid 6-phosphate + ADP (R05661, EC 2.7.1.92). Catalysed by 5-dehydro-2-deoxygluconokinase: iolC (SK066_05760).
- 2-Deoxy-5-keto-D-gluconic acid 6-phosphate <=> Glycerone phosphate. 2-Deoxy-5-keto-D-gluconic acid 6-phosphate <=> 3-Oxopropanoate + Glycerone phosphate (R05378, EC 4.1.2.29). Catalysed by 6-phospho-5-dehydro-2-deoxy-D-gluconate aldolase: fba (SK066_05770).
- D-Glucuronate <=> D-Fructuronate (R01482, EC 5.3.1.12). Catalysed by glucuronate isomerase: uxaC.
- Pyridoxine <=> Pyridoxal. Pyridoxine + NADP+ <=> Pyridoxal + NADPH + H+ (R01708, EC 1.1.1.65). Catalysed by pyridoxine 4-dehydrogenase: SK066_11390.
- L-Homoserine <=> O-Phospho-L-homoserine. ATP + L-Homoserine <=> ADP + O-Phospho-L-homoserine (R01771, EC 2.7.1.39). Catalysed by homoserine kinase: thrB (SK066_06060); homoserine kinase type II: SK066_15020.
- O-Phospho-L-homoserine <=> L-Threonine. O-Phospho-L-homoserine + H2O <=> L-Threonine + Orthophosphate (R01466, EC 4.2.3.1). Catalysed by threonine synthase: thrC (SK066_06890).
- L-Threonine <=> Glycine. L-Threonine <=> Glycine + Acetaldehyde (R00751, EC 4.1.2.48). Catalysed by threonine aldolase: SK066_08980.
- L-Homoserine <=> L-Aspartate 4-semialdehyde. L-Homoserine + NAD+ <=> L-Aspartate 4-semialdehyde + NADH + H+ (R01773, EC 1.1.1.3). Catalysed by homoserine dehydrogenase: SK066_06055.
- L-Homoserine <=> L-Aspartate 4-semialdehyde. L-Homoserine + NADP+ <=> L-Aspartate 4-semialdehyde + NADPH + H+ (R01775, EC 1.1.1.3). Catalysed by homoserine dehydrogenase: SK066_06055.
- L-Homoserine <=> O-Succinyl-L-homoserine. Succinyl-CoA + L-Homoserine <=> CoA + O-Succinyl-L-homoserine (R01777, EC 2.3.1.46). Catalysed by homoserine O-succinyltransferase/O-acetyltransferase: metA (SK066_16570).
- Pectate <=> 4-(4-Deoxy-alpha-D-gluc-4-enuronosyl)-D-galacturonate. Pectate <=> 4-(4-Deoxy-alpha-D-gluc-4-enuronosyl)-D-galacturonate + Pectate (R02361, EC 4.2.2.2). Catalysed by pectate lyase: SK066_04415, SK066_18580.
- 4-(4-Deoxy-alpha-D-gluc-4-enuronosyl)-D-galacturonate <=> 5-Dehydro-4-deoxy-D-glucuronate. 4-(4-Deoxy-alpha-D-gluc-4-enuronosyl)-D-galacturonate <=> 2 5-Dehydro-4-deoxy-D-glucuronate (R04382, EC 4.2.2.6). Catalysed by oligogalacturonide lyase: SK066_20985.
- L-Rhamnose <=> L-Rhamnulose (R02437, EC 5.3.1.14). Catalysed by L-rhamnose isomerase / sugar isomerase: rhaI (SK066_13260).
- L-Rhamnulose <=> L-Rhamnulose 1-phosphate. ATP + L-Rhamnulose <=> ADP + L-Rhamnulose 1-phosphate (R03014, EC 2.7.1.5). Catalysed by rhamnulokinase: SK066_13255.
- L-Rhamnulose 1-phosphate <=> (S)-Lactaldehyde + Glycerone phosphate. L-Rhamnulose 1-phosphate <=> Glycerone phosphate + (S)-Lactaldehyde (R02263, EC 4.1.2.19). Catalysed by rhamnulose-1-phosphate aldolase: rhaD (SK066_12390).
- (S)-Lactate <=> Pyruvate. (S)-Lactate + NAD+ <=> Pyruvate + NADH + H+ (R00703, EC 1.1.1.27). Catalysed by L-lactate dehydrogenase: SK066_11665, SK066_21550.
- LL-2,6-Diaminoheptanedioate <=> meso-2,6-Diaminoheptanedioate (R02735, EC 5.1.1.7). Catalysed by diaminopimelate epimerase: dapF (SK066_08365).
- meso-2,6-Diaminoheptanedioate <=> L-Lysine. meso-2,6-Diaminoheptanedioate <=> L-Lysine + CO2 (R00451, EC 4.1.1.20). Catalysed by diaminopimelate decarboxylase: lysA (SK066_09115).
- D-Fructose <=> D-Fructose 1-phosphate. Protein N(pi)-phospho-L-histidine + D-Fructose <=> Protein histidine + D-Fructose 1-phosphate (R03232, EC 2.7.1.202). Catalysed by fructose PTS system EIIA component: SK066_15790; fructose PTS system EIIBC or EIIC component: SK066_15795, SK066_15830.
- 2-Carboxy-2,5-dihydro-5-oxofuran-2-acetate <=> 2-Oxo-2,3-dihydrofuran-5-acetate. 2-Carboxy-2,5-dihydro-5-oxofuran-2-acetate <=> 2-Oxo-2,3-dihydrofuran-5-acetate + CO2 (R03470, EC 4.1.1.44). Catalysed by 4-carboxymuconolactone decarboxylase: SK066_18450.
- O-Phospho-L-serine <=> 3-Phosphonooxypyruvate. O-Phospho-L-serine + 2-Oxoglutarate <=> 3-Phosphonooxypyruvate + L-Glutamate (R04173, EC 2.6.1.52). Catalysed by phosphoserine aminotransferase: serC (SK066_16475).
- 2,3,4,5-Tetrahydrodipicolinate <=> (2S,4S)-4-Hydroxy-2,3,4,5-tetrahydrodipicolinate. 2,3,4,5-Tetrahydrodipicolinate + NAD+ + H2O <=> (2S,4S)-4-Hydroxy-2,3,4,5-tetrahydrodipicolinate + NADH + H+ (R04198, EC 1.17.1.8). Catalysed by 4-hydroxy-tetrahydrodipicolinate reductase: dapB (SK066_09470).
- 2,3,4,5-Tetrahydrodipicolinate <=> (2S,4S)-4-Hydroxy-2,3,4,5-tetrahydrodipicolinate. 2,3,4,5-Tetrahydrodipicolinate + NADP+ + H2O <=> (2S,4S)-4-Hydroxy-2,3,4,5-tetrahydrodipicolinate + NADPH + H+ (R04199, EC 1.17.1.8). Catalysed by 4-hydroxy-tetrahydrodipicolinate reductase: dapB.
- N-Succinyl-LL-2,6-diaminoheptanedioate <=> N-Succinyl-2-L-amino-6-oxoheptanedioate. N-Succinyl-LL-2,6-diaminoheptanedioate + 2-Oxoglutarate <=> N-Succinyl-2-L-amino-6-oxoheptanedioate + L-Glutamate (R04475, EC 2.6.1.17). Catalysed by acetylornithine/N-succinyldiaminopimelate aminotransferase: SK066_03560.
- 3-Sulfocatechol <=> 2-Hydroxymuconate. 3-Sulfocatechol + Oxygen + H2O <=> 2-Hydroxymuconate + Sulfite (R07795, EC 1.13.11.2). Catalysed by catechol 2,3-dioxygenase: SK066_12715.
- Parathion <=> Paraoxon. Parathion + [Reduced NADPH---hemoprotein reductase] + Oxygen <=> Paraoxon + [Oxidized NADPH---hemoprotein reductase] + Sulfur + H2O (R05259, EC 1.14.14.1). Catalysed by cytochrome P450 / NADPH-cytochrome P450 reductase: SK066_22710.
- Chloroacetaldehyde <=> Chloroacetic acid. Chloroacetaldehyde + NAD+ + H2O <=> Chloroacetic acid + NADH + H+ (R05286, EC 1.2.1.3). Catalysed by aldehyde dehydrogenase (NAD+): SK066_21590.
- trans-3-Chloro-2-propene-1-ol <=> trans-3-Chloroallyl aldehyde. trans-3-Chloro-2-propene-1-ol + NAD+ <=> trans-3-Chloroallyl aldehyde + NADH + H+ (R05233, EC 1.1.1.1). Catalysed by S-(hydroxymethyl)glutathione dehydrogenase / alcohol dehydrogenase: SK066_12270; acetaldehyde dehydrogenase / alcohol dehydrogenase: adhE.
- trans-3-Chloroallyl aldehyde <=> trans-3-Chloroacrylic acid. trans-3-Chloroallyl aldehyde + H2O <=> trans-3-Chloroacrylic acid + 2 H+ (R05237, EC 1.2.1.3). Catalysed by aldehyde dehydrogenase (NAD+): SK066_21590.
- cis-3-Chloro-2-propene-1-ol <=> cis-3-Chloroallyl aldehyde. cis-3-Chloro-2-propene-1-ol + NAD+ <=> cis-3-Chloroallyl aldehyde + NADH + H+ (R05234, EC 1.1.1.1). Catalysed by S-(hydroxymethyl)glutathione dehydrogenase / alcohol dehydrogenase: SK066_12270; acetaldehyde dehydrogenase / alcohol dehydrogenase: adhE.
- cis-3-Chloroallyl aldehyde <=> cis-3-Chloroacrylic acid. cis-3-Chloroallyl aldehyde + H2O <=> cis-3-Chloroacrylic acid + 2 H+ (R05238, EC 1.2.1.3). Catalysed by aldehyde dehydrogenase (NAD+): SK066_21590.
- 3-Vinylcatechol <=> 2-Hydroxy-6-oxoocta-2,4,7-trienoate. 3-Vinylcatechol + Oxygen <=> 2-Hydroxy-6-oxoocta-2,4,7-trienoate (R05404, EC 1.13.11.2). Catalysed by catechol 2,3-dioxygenase: SK066_12715.
- 4-Chlorocatechol <=> 5-Chloro-2-hydroxymuconic semialdehyde. 4-Chlorocatechol + Oxygen <=> 5-Chloro-2-hydroxymuconic semialdehyde (R05406, EC 1.13.11.2). Catalysed by catechol 2,3-dioxygenase: SK066_12715.
- D-Mannonate <=> 2-Dehydro-3-deoxy-D-gluconate. D-Mannonate <=> 2-Dehydro-3-deoxy-D-gluconate + H2O (R05606, EC 4.2.1.8). Catalysed by mannonate dehydratase: uxuA (SK066_18940).
- 1-Hydroxymethylnaphthalene <=> 1-Naphthaldehyde. 1-Hydroxymethylnaphthalene + NAD+ <=> 1-Naphthaldehyde + NADH + H+ (R06917, EC 1.1.1.1). Catalysed by S-(hydroxymethyl)glutathione dehydrogenase / alcohol dehydrogenase: SK066_12270; acetaldehyde dehydrogenase / alcohol dehydrogenase: adhE.
- (2-Naphthyl)methanol <=> 2-Naphthaldehyde. (2-Naphthyl)methanol + NAD+ <=> 2-Naphthaldehyde + NADH + H+ (R06927, EC 1.1.1.1). Catalysed by S-(hydroxymethyl)glutathione dehydrogenase / alcohol dehydrogenase: SK066_12270; acetaldehyde dehydrogenase / alcohol dehydrogenase: adhE.
- 2-Phenylacetamide <=> Phenylacetic acid. 2-Phenylacetamide + H2O <=> Phenylacetic acid + Ammonia (R02540, EC 3.5.1.4). Catalysed by amidase: SK066_16315, SK066_21485.
- Benzamide <=> Benzoate. Benzamide + H2O <=> Benzoate + Ammonia (R05590, EC 3.5.1.4). Catalysed by amidase: SK066_16315, SK066_21485.
- 1D-chiro-Inositol <=> 1-Keto-D-chiro-inositol. 1D-chiro-Inositol + NAD+ <=> 1-Keto-D-chiro-inositol + NADH + H+ (R09951, EC 1.1.1.369). Catalysed by myo-inositol 2-dehydrogenase / D-chiro-inositol 1-dehydrogenase: SK066_05735.
- scyllo-Inositol <=> 2,4,6/3,5-Pentahydroxycyclohexanone. scyllo-Inositol + NADP+ <=> 2,4,6/3,5-Pentahydroxycyclohexanone + NADPH + H+ (R09954, EC 1.1.1.-). Catalysed by scyllo-inositol 2-dehydrogenase (NADP+): SK066_03875, SK066_17095.
- Methanesulfonic acid <=> Sulfite. Methanesulfonic acid + Reduced FMN + Oxygen <=> FMN + Sulfite + H2O + Formaldehyde (R10206, EC 1.14.14.34, 1.14.14.5). Catalysed by alkanesulfonate monooxygenase: SK066_12315.
- 4-Hydroxy-3-methylbenzaldehyde <=> 4-Hydroxy-3-methylbenzoate. 4-Hydroxy-3-methylbenzaldehyde + NADP+ + H2O <=> 4-Hydroxy-3-methylbenzoate + NADPH + H+ (R11195, EC 1.2.1.96). Catalysed by 4-hydroxybenzaldehyde dehydrogenase (NADP+): SK066_13410.

Other genes on the map:
- kduI (SK066_19790): 5-dehydro-4-deoxy-D-glucuronate isomerase [K01815; EC 5.3.1.17]
- SK066_09300: 2Fe-2S iron-sulfur cluster-binding protein [K04755]
- SK066_01100: cupin domain-containing protein [K26933; EC 4.2.99.25]
- SK066_15370: cupin domain-containing protein [K26933; EC 4.2.99.25]

Modules complete in this genome:
- Formaldehyde assimilation, ribulose monophosphate pathway (M00345)
- Pentose phosphate pathway (Pentose phosphate cycle) (M00004)
- Pentose phosphate pathway, oxidative phase, glucose-6P => ribulose-5P (M00006)
- Pentose phosphate pathway, non-oxidative phase, fructose-6P => ribose-5P (M00007)
- Assimilatory sulfate reduction, sulfate => H2S (M00176)
- Assimilatory nitrate reduction, nitrate => ammonia (M00531)
- Galacturonate degradation, bacteria, galacturonate => pyruvate + glyceraldehyde-3P (M00631)
- Phosphate acetyltransferase-acetate kinase pathway, acetyl-CoA => acetate (M00579)
- Pentose phosphate pathway, archaea, fructose-6P => ribose-5P (M00580)
- CAM (Crassulacean acid metabolism), dark (M00168)
